Galactose metabolism in Campylobacter coli H56
Subsystem of AGORA2 Campylobacter coli H56, a genome-scale metabolic model of Campylobacter coli H56, version 2.01. It holds 4 reactions and 10 genes.

- 2-Dehydro-3-deoxy-D-galactonate 6-phosphate <-> Glyceraldehyde 3-phosphate + Pyruvate in the cytosol. 2-dehydro-3-deoxy-6-phosphogalactonate aldolase (EC 4.1.2.21), encoded by dba [WP_002779270.1] or CCO96_RS07775 or FOC43_RS05680 [WP_002780678.1] or WP_002784738.1.
- D-Glucose 1-phosphate + H+ + UTP <-> Diphosphate + UDPglucose in the cytosol. UTP-Glucose-1-Phosphate Uridylyltransferase (EC 2.7.7.9), encoded by WP_002806429.1 or CCO96_RS03910.
- UDPglucose <-> UDP-D-galactose(2-) in the cytosol. UDPglucose 4-Epimerase (EC 5.1.3.2), encoded by CCO96_RS00855 or WP_002777216.1 or CCO96_RS06995.
- 1,4-Lactone + H2O <-> 4-Hydroxyacid + H+ in the cytosol. 1,4-Lactone hydroxyacylhydrolase, encoded by WP_002845717.1.